Transport, Outer Membrane Porin in an organism or community that the file does not name
Subsystem of SRR9220025.asm1 (Gibbons-Lab/2021_microbiome_course_data), a genome-scale metabolic model of an organism or community that the file does not name. It holds 64 reactions and 2 genes.
The model file names no subsystems; reactions are grouped by the subsystem or pathway that their identifiers have in BiGG, VMH, KEGG or MetaCyc, so a group may be only a fragment of its pathway.

reaction | equation | compartment | EC | gene rule | PMID
23cAMP transport via diffusion (extracellular to periplasm) | 2',3'-Cyclic AMP [extracellular space] <-> 2',3'-Cyclic AMP [periplasm] | several | - | - | -
23cCMP transport via diffusion (extracellular to periplasm) | 2',3'-Cyclic CMP [extracellular space] <-> 2',3'-Cyclic CMP [periplasm] | several | - | - | -
23cGMP transport via diffusion (extracellular to periplasm) | 2',3'-Cyclic GMP [extracellular space] <-> 2',3'-Cyclic GMP [periplasm] | several | - | - | -
23cUMP transport via diffusion (extracellular to periplasm) | 2',3'-Cyclic UMP [extracellular space] <-> 2',3'-Cyclic UMP [periplasm] | several | - | - | -
N-acetyl-D-mannosamine transport via diffusion (extracellular to periplasm) | N-Acetyl-D-mannosamine [extracellular space] <-> N-Acetyl-D-mannosamine [periplasm] | several | - | - | -
N-acetylmuramate transport via diffusion (extracellular to periplasm) | N-Acetylmuramate [extracellular space] -> N-Acetylmuramate [periplasm] | several | - | - | -
Adenine transport via diffusion (extracellular to periplasm) | Adenine [extracellular space] <-> Adenine [periplasm] | several | - | - | -
Agmatine transport via diffusion (extracellular to periplasm) | Agmatine [extracellular space] <-> Agmatine [periplasm] | several | - | - | -
Allose transport via diffusion (extracellular to periplasm) | D-Allose [extracellular space] <-> D-Allose [periplasm] | several | - | - | -
GlcNAc-anhMurNAc transport via diffusion (extracellular to periplasm) | N-Acetyl-D-glucosamine(anhydrous)N-Acetylmuramic acid [extracellular space] <-> N-Acetyl-D-glucosamine(anhydrous)N-Acetylmuramic acid [periplasm] | several | - | - | -
Arbutin transport via diffusion (extracellular to periplasm) | Arbutin [extracellular space] -> Arbutin [periplasm] | several | - | - | -
L-asparagine transport via diffusion (extracellular to periplasm) | L-Asparagine [extracellular space] <-> L-Asparagine [periplasm] | several | - | - | -
Beta-alanine transport via diffusion (extracellular to periplasm) | Beta-Alanine [extracellular space] <-> Beta-Alanine [periplasm] | several | - | - | -
Calcium (Ca+2) transport via diffusion (extracellular to periplasm) | Calcium [extracellular space] <-> Calcium [periplasm] | several | 3.6.3.8 | - | -
Cadmium (Cd+2) transport via diffusion (extracellular to periplasm) | Cadmium [extracellular space] <-> Cadmium [periplasm] | several | - | - | -
Chitobiose transport via diffusion (extracellular to periplasm) | N,N'-diacetylchitobiose [extracellular space] <-> N,N'-diacetylchitobiose [periplasm] | several | - | - | -
Chloride (Cl-1) transport via diffusion (extracellular to periplasm) | Chloride [extracellular space] <-> Chloride [periplasm] | several | - | - | -
CO2 transport via diffusion (extracellular to periplasm) | CO2 [extracellular space] <-> CO2 [periplasm] | several | - | none (spontaneous) | -
DAMP transport via diffusion (extracellular to periplasm) | DAMP [extracellular space] <-> DAMP [periplasm] | several | - | - | -
DCMP transport via diffusion (extracellular to periplasm) | DCMP [extracellular space] <-> DCMP [periplasm] | several | - | - | -
D-serine transport via diffusion (extracellular to periplasm) | D-Serine [extracellular space] <-> D-Serine [periplasm] | several | - | - | -
DTMP transport via diffusion (extracellular to periplasm) | DTMP [extracellular space] <-> DTMP [periplasm] | several | - | - | -
DUMP transport via diffusion (extracellular to periplasm) | DUMP [extracellular space] <-> DUMP [periplasm] | several | - | - | -
Iron (II) transport via diffusion (extracellular to periplasm) | Fe2+ [extracellular space] <-> Fe2+ [periplasm] | several | - | k141_10_21 | -
Fumarate transport via diffusion (extracellular to periplasm) | Fumarate [extracellular space] <-> Fumarate [periplasm] | several | - | - | -
Glycero-3-phosphocholine transport via diffusion (extracellular to periplasm) | Sn-Glycero-3-phosphocholine [extracellular space] <-> Sn-Glycero-3-phosphocholine [periplasm] | several | - | - | -
Glycero-3-phosphoethanolamine transport via diffusion (extracellular to periplasm) | Sn-Glycero-3-phosphoethanolamine [extracellular space] <-> Sn-Glycero-3-phosphoethanolamine [periplasm] | several | - | - | -
Glycerophoglycerol transport via diffusion (extracellular to periplasm) | Glycerophosphoglycerol [extracellular space] <-> Glycerophosphoglycerol [periplasm] | several | - | - | -
Glycero-3-phospho-1-inositol transport via diffusion (extracellular to periplasm) | Sn-Glycero-3-phospho-1-inositol [extracellular space] <-> Sn-Glycero-3-phospho-1-inositol [periplasm] | several | - | - | -
Glycerophosphserine transport via diffusion (extracellular to periplasm) | Glycerophosphoserine [extracellular space] <-> Glycerophosphoserine [periplasm] | several | - | - | -
D-glucosamine transport via diffusion (extracellular to periplasm) | D-Glucosamine [extracellular space] <-> D-Glucosamine [periplasm] | several | - | - | -
L-glutamine transport via diffusion (extracellular to periplasm) | L-Glutamine [extracellular space] <-> L-Glutamine [periplasm] | several | - | - | -
Glycine betaine transport via diffusion (extracellular to periplasm) | Glycine betaine [extracellular space] <-> Glycine betaine [periplasm] | several | - | - | -
Guanosine transport via diffusion (extracellular to periplasm) | Guanosine [extracellular space] <-> Guanosine [periplasm] | several | - | - | -
H2O transport via diffusion (extracellular to periplasm) | H2O [extracellular space] <-> H2O [periplasm] | several | - | none (spontaneous) | -
L-histidine transport via diffusion (extracellular to periplasm) | L-Histidine [extracellular space] <-> L-Histidine [periplasm] | several | - | - | -
Hexanoate transport via diffusion (extracellular to periplasm) | Hexanoate (n-C6:0) [extracellular space] <-> Hexanoate (n-C6:0) [periplasm] | several | - | - | -
IMP transport via diffusion (extracellular to periplasm) | IMP [extracellular space] <-> IMP [periplasm] | several | - | - | -
Inositol transport via diffusion (extracellular to periplasm) | Myo-Inositol [extracellular space] <-> Myo-Inositol [periplasm] | several | - | - | -
L-lysine transport via diffusion (extracellular to periplasm) | L-Lysine [extracellular space] <-> L-Lysine [periplasm] | several | - | - | -
2-O-alpha-mannosyl-D-glycerate transport via diffusion (extracellular to periplasm) | 2(alpha-D-Mannosyl)-D-glycerate [extracellular space] <-> 2(alpha-D-Mannosyl)-D-glycerate [periplasm] | several | - | - | -
D-mannose transport via diffusion (extracellular to periplasm) | D-Mannose [extracellular space] <-> D-Mannose [periplasm] | several | - | - | -
Magnesium (Mg+2) transport via diffusion (extracellular to periplasm) | Magnesium [extracellular space] <-> Magnesium [periplasm] | several | - | - | -
Ammonia transport via diffusion (extracellular to periplasm) | Ammonium [extracellular space] <-> Ammonium [periplasm] | several | - | none (spontaneous) | -
Nickel transport via diffusion (extracellular to periplasm) | Nickel [extracellular space] <-> Nickel [periplasm] | several | - | - | -
Oxygen transport via diffusion (extracellular to periplasm) | O2 [extracellular space] <-> O2 [periplasm] | several | - | none (spontaneous) | -
Ornithine transport via diffusion (extracellular to periplasm) | Ornithine [extracellular space] <-> Ornithine [periplasm] | several | - | - | -
Phenethylacetaldehyde transport via diffusion (extracellular to periplasm) | Phenylacetaldehyde [extracellular space] <-> Phenylacetaldehyde [periplasm] | several | - | - | -
Phenethylamine transport via diffusion (extracellular to periplasm) | Phenethylamine [extracellular space] <-> Phenethylamine [periplasm] | several | - | - | -
L-phenylalanine transport via diffusion (extracellular to periplasm) | L-Phenylalanine [extracellular space] <-> L-Phenylalanine [periplasm] | several | - | - | -
L-proline transport via diffusion (extracellular to periplasm) | L-Proline [extracellular space] <-> L-Proline [periplasm] | several | - | - | -
Putrescine transport via diffusion (extracellular to periplasm) | Putrescine [extracellular space] <-> Putrescine [periplasm] | several | - | - | -
Raffinose transport transport via diffusion extracellular to periplasm | Raffinose [extracellular space] <-> Raffinose [periplasm] | several | - | - | -
Ribose transport via diffusion (extracellular to periplasm) | D-Ribose [extracellular space] <-> D-Ribose [periplasm] | several | - | - | -
Sulfate transport via diffusion (extracellular to periplasm) | Sulfate [extracellular space] <-> Sulfate [periplasm] | several | - | k141_35_21 | -
Spermidine transport via diffusion (extracellular to periplasm) | Spermidine [extracellular space] <-> Spermidine [periplasm] | several | - | - | -
Sucrose transport transport via diffusion (extracellular to periplasm) | Sucrose [extracellular space] <-> Sucrose [periplasm] | several | - | - | -
Thiamine transport via diffusion (extracellular to periplasm) | Thiamin [extracellular space] <-> Thiamin [periplasm] | several | - | - | -
L-threonine transport via diffusion (extracellular to periplasm) | L-Threonine [extracellular space] <-> L-Threonine [periplasm] | several | - | - | -
Trehalose transport via diffusion (extracellular to periplasm) | Trehalose [extracellular space] <-> Trehalose [periplasm] | several | - | - | -
L-tryptophan transport via diffusion (extracellular to periplasm) | L-Tryptophan [extracellular space] <-> L-Tryptophan [periplasm] | several | - | - | -
L-tyrosine transport via diffusion (extracellular to periplasm) | L-Tyrosine [extracellular space] <-> L-Tyrosine [periplasm] | several | - | - | -
UDP-N-acetyl-D-glucosamine transport via diffusion (extracellular to periplasm) | UDP-N-acetyl-D-glucosamine [extracellular space] <-> UDP-N-acetyl-D-glucosamine [periplasm] | several | - | - | -
Uric acid transport | Urate [extracellular space] <-> Urate [periplasm] | several | - | - | -

Genes: k141_10_21, k141_35_21